# Phosphatidylcholine Biosynthesis PC(18:3(6Z,9Z,12Z)/22:1(13Z)) (SMP0080667, PW081683)

Organism: Bos taurus
Category: Metabolite Pathway / Metabolic
Propagated by homology from SMP0014497

## Summary
Phosphatidylcholines (PC) are a class of phospholipids that incorporate a phosphocholine headgroup into a diacylglycerol backbone. They are the most abundant phospholipid in eukaryotic cell membranes and has both structural and signalling roles. In eukaryotes, there exist two phosphatidylcholine biosynthesis pathways: the Kennedy pathway and the methylation pathway. The Kennedy pathway begins with the direct phosphorylation of free choline into phosphocholine followed by conversion into CDP-choline and subsequently phosphatidylcholine. It is the major synthesis route in animals. The methylation pathway involves the 3 successive methylations of phosphatidylethanolamine to form phosphatidylcholine. The first reaction of the Kennedy pathway involves the cytosol-localized enzyme choline/ethanolamine kinase catalyzing the conversion of choline into phosphocholine. Second, choline-phosphate cytidylyltransferase, localized to the endoplasmic reticulum membrane, catalyzes the conversion of phosphocholine to CDP-choline. Last, choline/ethanolaminephosphotransferase catalyzes phosphatidylcholine biosynthesis from CDP-choline. It requires either magnesium or manganese ions as cofactors. A parallel Kennedy pathway forms phosphatidylethanolamine from ethanolamine - the only difference being a different enzyme, ethanolamine-phosphate cytidylyltransferase, catalyzing the second step. Phosphatidylethanolamine is also synthesized from phosphatidylserine in the mitochondrial membrane by phosphatidylserine decarboxylase. Phosphatidylethanolamine funnels into the methylation pathway in which phosphatidylethanolamine N-methyltransferase (PEMT) then catalyzes three sequential N-methylation steps to convert phosphatidylethanolamine to phosphatidylcholine. PEMT uses S-adenosyl-L-methionine as a methyl donor.

## Steps
1. PS(18:3(6Z,9Z,12Z)/22:1(13Z)) => PE(18:3(6Z,9Z,12Z)/22:1(13Z)) + Carbon dioxide; catalyst: Phosphatidylserine decarboxylase proenzyme, mitochondrial (PISD)
2. Transport: PE(18:3(6Z,9Z,12Z)/22:1(13Z)) [Mitochondrial Inner Membrane] => PE(18:3(6Z,9Z,12Z)/22:1(13Z)) [Mitochondrial membrane]
3. Transport: PE(18:3(6Z,9Z,12Z)/22:1(13Z)) [Endoplasmic Reticulum Membrane] => PE(18:3(6Z,9Z,12Z)/22:1(13Z)) [Mitochondrial membrane]
4. PE(18:3(6Z,9Z,12Z)/22:1(13Z)) + S-Adenosylmethionine => S-Adenosylhomocysteine + PE-NMe(18:3(6Z,9Z,12Z)/22:1(13Z)); catalyst: Phosphatidylethanolamine N-methyltransferase (PEMT)
5. PE-NMe(18:3(6Z,9Z,12Z)/22:1(13Z)) + S-Adenosylmethionine => S-Adenosylhomocysteine + PE-NMe2(18:3(6Z,9Z,12Z)/22:1(13Z)); catalyst: Phosphatidylethanolamine N-methyltransferase (PEMT); EC 2.1.1.71
6. PE-NMe2(18:3(6Z,9Z,12Z)/22:1(13Z)) + S-Adenosylmethionine => S-Adenosylhomocysteine + PC(18:3(6Z,9Z,12Z)/22:1(13Z)); catalyst: Phosphatidylethanolamine N-methyltransferase (PEMT); EC 2.1.1.71
7. Transport: PC(18:3(6Z,9Z,12Z)/22:1(13Z)) [Endoplasmic Reticulum Membrane] => PC(18:3(6Z,9Z,12Z)/22:1(13Z)) [Mitochondrial membrane]
8. Ethanolamine + Adenosine triphosphate => Adenosine diphosphate + Hydrogen Ion + O-Phosphoethanolamine; catalyst: Choline kinase alpha (CHKA); EC 2.7.1.82
9. Cytidine triphosphate + O-Phosphoethanolamine => CDP-Ethanolamine + Pyrophosphate; catalyst: Ethanolamine-phosphate cytidylyltransferase (PCYT2); EC 2.7.7.14
10. CDP-Ethanolamine + DG(18:3(6Z,9Z,12Z)/22:1(13Z)/0:0) => Cytidine monophosphate + PE(18:3(6Z,9Z,12Z)/22:1(13Z)); catalyst: Ethanolaminephosphotransferase 1 (SELENOI)
11. Choline + Adenosine triphosphate => Adenosine diphosphate + Phosphorylcholine; catalyst: Choline kinase alpha (CHKA)
12. Cytidine triphosphate + Phosphorylcholine => CDP-Choline + Pyrophosphate; catalyst: Ethanolamine-phosphate cytidylyltransferase (PCYT2); EC 2.7.7.15
13. DG(18:3(6Z,9Z,12Z)/22:1(13Z)/0:0) + CDP-Choline => Cytidine monophosphate + Hydrogen Ion + PC(18:3(6Z,9Z,12Z)/22:1(13Z)); catalyst: Ethanolaminephosphotransferase 1 (SELENOI)

## Proteins
Phosphatidylethanolamine N-methyltransferase (PEMT, Q7YRH6); Phosphatidylserine decarboxylase proenzyme, mitochondrial (PISD, Q58DH2); Ethanolamine-phosphate cytidylyltransferase (PCYT2, Q5EA75); Choline kinase alpha (CHKA, F1MI39); Ethanolaminephosphotransferase 1 (SELENOI, Q17QM4)

## Metabolites
Adenosine diphosphate; Adenosine triphosphate; CDP-Choline; CDP-Ethanolamine; Carbon dioxide; Choline; Cytidine monophosphate; Cytidine triphosphate; DG(18:3(6Z,9Z,12Z)/22:1(13Z)/0:0); Ethanolamine; Hydrogen Ion; O-Phosphoethanolamine; PC(18:3(6Z,9Z,12Z)/22:1(13Z)); PE(18:3(6Z,9Z,12Z)/22:1(13Z)); PE-NMe(18:3(6Z,9Z,12Z)/22:1(13Z)); PE-NMe2(18:3(6Z,9Z,12Z)/22:1(13Z)); PS(18:3(6Z,9Z,12Z)/22:1(13Z)); Phosphorylcholine; Pyrophosphate; S-Adenosylhomocysteine; S-Adenosylmethionine

## References
PMID 16305752, PMID 19393038, PMID 6859873